Fatty acid biosynthesis in Edwardsiella ictaluri (strain 93-146)
Subsystem of Path2Models BMID000000140238, a genome-scale metabolic model of Edwardsiella ictaluri (strain 93-146). It holds 28 reactions and 15 genes.
The model assigns no subsystems; reactions are grouped by the KEGG pathway of their KEGG reaction, so a group may be only a fragment of its pathway. Arrows are two-way because the pipeline did not curate directions.

- H2O + (2E)-Octadecenoyl-[acp] <-> 3-Hydroxyoctadecanoyl-[acp] in the intracellular. R07764 (EC 4.2.1.134), encoded by NT01EI_0849.
- H(+) + 3-Oxostearoyl-[acp] + NADPH <-> 3-Hydroxyoctadecanoyl-[acp] + NADP(+) in the intracellular. R07763 (EC 1.1.1.100), encoded by NT01EI_2369 or NT01EI_2713.
- H(+) + 3-oxopalmitoyl-[acyl-carrier protein] + NADPH <-> (3R)-3-Hydroxypalmitoyl-[acyl-carrier protein] + NADP(+) in the intracellular. (3R)-3-Hydroxypalmitoyl-[acyl-carrier-protein]:NADP+ oxidoreductase (EC 1.1.1.100, 2.3.1.85, 2.3.1.86), encoded by NT01EI_2369 or NT01EI_2713.
- H2O + trans-Hexadec-2-enoyl-[acp] <-> (3R)-3-Hydroxypalmitoyl-[acyl-carrier protein] in the intracellular. (3R)-3-Hydroxypalmitoyl-[acyl-carrier-protein] hydro-lyase (EC 2.3.1.85, 2.3.1.86, 4.2.1.59, 4.2.1.61), encoded by NT01EI_0849 or NT01EI_1388.
- H(+) + 3-Oxotetradecanoyl-[acp] + NADPH <-> (3R)-3-Hydroxytetradecanoyl-[acyl-carrier protein] + NADP(+) in the intracellular. (3R)-3-Hydroxytetradecanoyl-[acyl-carrier-protein]:NADP+ oxidoreductase (EC 1.1.1.100, 2.3.1.85, 2.3.1.86), encoded by NT01EI_2369 or NT01EI_2713.
- H2O + trans-Tetradec-2-enoyl-[acp] <-> (3R)-3-Hydroxytetradecanoyl-[acyl-carrier protein] in the intracellular. (3R)-3-Hydroxypalmitoyl-[acyl-carrier-protein] hydro-lyase (EC 2.3.1.85, 2.3.1.86, 4.2.1.59, 4.2.1.61), encoded by NT01EI_0849 or NT01EI_1388.
- H(+) + 3-Oxododecanoyl-[acp] + NADPH <-> (R)-3-Hydroxydodecanoyl-[acp] + NADP(+) in the intracellular. (3R)-3-Hydroxydodecanoyl-[acyl-carrier-protein]:NADP+ oxidoreductase (EC 1.1.1.100, 2.3.1.85, 2.3.1.86), encoded by NT01EI_2369 or NT01EI_2713.
- H2O + trans-Dodec-2-enoyl-[acp] <-> (R)-3-Hydroxydodecanoyl-[acp] in the intracellular. (3R)-3-Hydroxybutanoyl-[acyl-carrier-protein] hydro-lyase (EC 2.3.1.85, 2.3.1.86, 4.2.1.58, 4.2.1.59, 4.2.1.60, 4.2.1.61), encoded by NT01EI_0849 or NT01EI_1388.
- H(+) + 3-Oxodecanoyl-[acp] + NADPH <-> (3R)-3-Hydroxydecanoyl-[acyl-carrier protein] + NADP(+) in the intracellular. (3R)-3-Hydroxydecanoyl-[acyl-carrier-protein]:NADP+ oxidoreductase (EC 1.1.1.100, 2.3.1.85, 2.3.1.86), encoded by NT01EI_2369 or NT01EI_2713.
- H2O + trans-Dec-2-enoyl-[acp] <-> (3R)-3-Hydroxydecanoyl-[acyl-carrier protein] in the intracellular. (3R)-3-Hydroxybutanoyl-[acyl-carrier-protein] hydro-lyase (EC 2.3.1.85, 2.3.1.86, 4.2.1.58, 4.2.1.59, 4.2.1.60, 4.2.1.61), encoded by NT01EI_0849 or NT01EI_1388.
- H(+) + 3-Oxooctanoyl-[acp] + NADPH <-> (3R)-3-Hydroxyoctanoyl-[acyl-carrier protein] + NADP(+) in the intracellular. (3R)-3-Hydroxyoctanoyl-[acyl-carrier-protein]:NADP+ oxidoreductase (EC 1.1.1.100, 2.3.1.85, 2.3.1.86), encoded by NT01EI_2369 or NT01EI_2713.
- H2O + trans-Oct-2-enoyl-[acp] <-> (3R)-3-Hydroxyoctanoyl-[acyl-carrier protein] in the intracellular. (3R)-3-Hydroxybutanoyl-[acyl-carrier-protein] hydro-lyase (EC 2.3.1.85, 2.3.1.86, 4.2.1.58, 4.2.1.59, 4.2.1.61), encoded by NT01EI_0849 or NT01EI_1388.
- H(+) + 3-Oxohexanoyl-[acp] + NADPH <-> (R)-3-Hydroxyhexanoyl-[acp] + NADP(+) in the intracellular. (3R)-3-Hydroxyhexanoyl-[acyl-carrier-protein]:NADP+ oxidoreductase (EC 1.1.1.100, 2.3.1.85, 2.3.1.86), encoded by NT01EI_2369 or NT01EI_2713.
- H2O + trans-Hex-2-enoyl-[acp] <-> (R)-3-Hydroxyhexanoyl-[acp] in the intracellular. (3R)-3-Hydroxybutanoyl-[acyl-carrier-protein] hydro-lyase (EC 2.3.1.85, 2.3.1.86, 4.2.1.58, 4.2.1.59), encoded by NT01EI_0849 or NT01EI_1388.
- H(+) + acetoacetyl-[acyl-carrier protein] + NADPH <-> NADP(+) + (3R)-3-Hydroxybutanoyl-[acyl-carrier protein] in the intracellular. (3R)-3-Hydroxybutanoyl-[acyl-carrier protein]:NADP+ oxidoreductase (EC 1.1.1.100, 2.3.1.85, 2.3.1.86), encoded by NT01EI_2369 or NT01EI_2713.
- H2O + But-2-enoyl-[acyl-carrier protein] <-> (3R)-3-Hydroxybutanoyl-[acyl-carrier protein] in the intracellular. (3R)-3-Hydroxybutanoyl-[acyl-carrier-protein] hydro-lyase (EC 4.2.1.58, 4.2.1.59), encoded by NT01EI_0849 or NT01EI_1388.
- CoA + acetyl-[acyl-carrier protein] <-> acetyl-CoA(4-) + holo-[acyl-carrier protein] in the intracellular. acetyl-CoA:[acyl-carrier-protein] S-acetyltransferase (EC 2.3.1.179, 2.3.1.180, 2.3.1.38, 2.3.1.41, 2.3.1.85, 2.3.1.86), encoded by NT01EI_2371.
- CO(2) + 3-Oxostearoyl-[acp] + holo-[acyl-carrier protein] <-> carboxyacetyl-[acyl-carrier protein] + palmitoyl-[acyl-carrier protein] in the intracellular. R07762 (EC 2.3.1.179, 2.3.1.199, 2.3.1.41), encoded by NT01EI_2367 or NT01EI_2727.
- acetyl-[acyl-carrier protein] + carboxyacetyl-[acyl-carrier protein] <-> acetoacetyl-[acyl-carrier protein] + CO(2) + holo-[acyl-carrier protein] in the intracellular. Acyl-[acyl-carrier-protein]:malonyl-[acyl-carrier-protein] C-acyltransferase (decarboxylating) (EC 2.3.1.179, 2.3.1.180, 2.3.1.41, 2.3.1.85, 2.3.1.86), encoded by NT01EI_2371 or NT01EI_2727 or NT01EI_2367.
- CO(2) + 3-oxopalmitoyl-[acyl-carrier protein] + holo-[acyl-carrier protein] <-> carboxyacetyl-[acyl-carrier protein] + myristoyl-[acyl-carrier protein] in the intracellular. Tetradecanoyl-[acyl-carrier protein]:malonyl-[acyl-carrier-protein] C-acyltransferase (decarboxylating) (EC 2.3.1.179, 2.3.1.180, 2.3.1.41, 2.3.1.85, 2.3.1.86), encoded by NT01EI_2367 or NT01EI_2727.
- CO(2) + 3-Oxotetradecanoyl-[acp] + holo-[acyl-carrier protein] <-> carboxyacetyl-[acyl-carrier protein] + a dodecanoyl-[acp] in the intracellular. dodecanoyl-[acyl-carrier-protein]:malonyl-[acyl-carrier-protein] C-acyltransferase (decarboxylating) (EC 2.3.1.179, 2.3.1.180, 2.3.1.41, 2.3.1.85, 2.3.1.86), encoded by NT01EI_2367 or NT01EI_2727.
- CO(2) + 3-Oxododecanoyl-[acp] + holo-[acyl-carrier protein] <-> decanoyl-[acyl-carrier protein] + carboxyacetyl-[acyl-carrier protein] in the intracellular. Decanoyl-[acyl-carrier protein]:malonyl-[acyl-carrier-protein] C-acyltransferase (decarboxylating) (EC 2.3.1.179, 2.3.1.180, 2.3.1.41, 2.3.1.85, 2.3.1.86), encoded by NT01EI_2367 or NT01EI_2727.
- CO(2) + 3-Oxodecanoyl-[acp] + holo-[acyl-carrier protein] <-> carboxyacetyl-[acyl-carrier protein] + octanoyl-[acyl-carrier protein] in the intracellular. Octanoyl-[acyl-carrier protein]:malonyl-[acyl-carrier-protein] C-acyltransferase (decarboxylating) (EC 2.3.1.179, 2.3.1.180, 2.3.1.41, 2.3.1.85, 2.3.1.86), encoded by NT01EI_2367 or NT01EI_2727.
- CO(2) + 3-Oxooctanoyl-[acp] + holo-[acyl-carrier protein] <-> carboxyacetyl-[acyl-carrier protein] + Hexanoyl-[acp] in the intracellular. hexanoyl-[acyl-carrier protein]:malonyl-[acyl-carrier-protein] C-acyltransferase (decarboxylating) (EC 2.3.1.179, 2.3.1.180, 2.3.1.41, 2.3.1.85, 2.3.1.86), encoded by NT01EI_2367 or NT01EI_2727.
- CO(2) + 3-Oxohexanoyl-[acp] + holo-[acyl-carrier protein] <-> carboxyacetyl-[acyl-carrier protein] + Butyryl-[acp] in the intracellular. butyryl-[acyl-carrier protein]:malonyl-[acyl-carrier-protein] C-acyltransferase (decarboxylating) (EC 2.3.1.179, 2.3.1.180, 2.3.1.41, 2.3.1.85, 2.3.1.86), encoded by NT01EI_2367 or NT01EI_2727.
- CoA + carboxyacetyl-[acyl-carrier protein] <-> malonyl-CoA(5-) + holo-[acyl-carrier protein] in the intracellular. Malonyl-CoA:[acyl-carrier-protein] S-malonyltransferase (EC 2.3.1.0, 2.3.1.39, 2.3.1.85, 2.3.1.86), encoded by NT01EI_2370.
- H(+) + malonyl-CoA(5-) + ADP + phosphate <-> acetyl-CoA(4-) + ATP + bicarbonate in the intracellular. Acetyl-CoA:carbon-dioxide ligase (ADP-forming) (EC 6.4.1.2), encoded by NT01EI_0855 or NT01EI_2718 or NT01EI_3500 or NT01EI_3501.
- diphosphate(3-) + AMP + palmitoyl-CoA <-> palmitate + CoA + ATP in the intracellular. Palmitate:CoA ligase (AMP-forming) (EC 6.2.1.12, 6.2.1.3), encoded by NT01EI_0722 or NT01EI_1619 or MetaCyc_GCMY_1602_MONOMER.